# Cardiolipin Biosynthesis CL(i-13:0/a-25:0/i-12:0/a-15:0) (SMP0056671, PW057589)

Organism: Homo sapiens
Category: Disease

## Summary
Cardiolipin (CL) is an important component of the inner mitochondrial membrane where it constitutes about 20% of the total lipid composition. It is essential for the optimal function of numerous enzymes that are involved in mitochondrial energy metabolism. (Wikipedia) Cardiolipin biosynthesis occurs mainly in the mitochondria, but there also exists an alternative synthesis route for CDP-diacylglycerol that takes place in the endoplasmic reticulum. This second route may supplement this pathway. All membrane-localized enzymes are coloured dark green in the image. First, dihydroxyacetone phosphate (or glycerone phosphate) from glycolysis is used by the cytosolic enzyme glycerol-3-phosphate dehydrogenase [NAD(+)] to synthesize sn-glycerol 3-phosphate. Second, the mitochondrial outer membrane enzyme glycerol-3-phosphate acyltransferase esterifies an acyl-group to the sn-1 position of sn-glycerol 3-phosphate to form 1-acyl-sn-glycerol 3-phosphate (lysophosphatidic acid or LPA). Third, the enzyme 1-acyl-sn-glycerol-3-phosphate acyltransferase converts LPA into phosphatidic acid (PA or 1,2-diacyl-sn-glycerol 3-phosphate) by esterifying an acyl-group to the sn-2 position of the glycerol backbone. PA is then transferred to the inner mitochondrial membrane to continue cardiolipin synthesis. Fourth, magnesium-dependent phosphatidate cytidylyltransferase catalyzes the conversion of PA into CDP-diacylglycerol. Fifth, CDP-diacylglycerol--glycerol-3-phosphate 3-phosphatidyltransferase synthesizes phosphatidylglycerophosphate (PGP). Sixth, phosphatidylglycerophosphatase and protein-tyrosine phosphatase dephosphorylates PGP to form phosphatidylglycerol (PG). Last, cardiolipin synthase catalyzes the synthesis of cardiolipin by transferring a phosphatidyl group from a second CDP-diacylglycerol to PG. It requires a divalent metal cation cofactor. Newly synthesized cardiolipins undergo remodeling, a process carried out by the enzyme tafazzin. A mutated tafazzin gene disrupts this post-synthetic remodeling and causes Barth syndrome (BTHS), an X-linked human disease (PMID: 16973164). BTHS patients seem to lack acyl specificity and consequently, many potential cardiolipin species can exist (PMID: 16226238).

## Reactions and transport
1. NADH + Dihydroxyacetone phosphate + Hydrogen Ion => NAD + Glycerol 3-phosphate; enzyme: Glycerol-3-phosphate dehydrogenase [NAD(+)], cytoplasmic (GPD1)
2. Isotridecanoyl-CoA + Glycerol 3-phosphate => Coenzyme A + LPA(i-13:0/0:0); enzyme: Glycerol-3-phosphate acyltransferase 1, mitochondrial (GPAM)
3. LPA(i-13:0/0:0) + Anteisopentacosanoyl-CoA => Coenzyme A + PA(i-13:0/a-25:0); enzyme: 1-acyl-sn-glycerol-3-phosphate acyltransferase epsilon (AGPAT5)
4. Cytidine triphosphate + PA(i-13:0/a-25:0) => CDP-DG(i-13:0/a-25:0) + Pyrophosphate; enzyme: Phosphatidate cytidylyltransferase 2 (CDS2); EC 2.7.7.41
5. CDP-DG(i-13:0/a-25:0) + Glycerol 3-phosphate => Cytidine monophosphate + PGP(i-13:0/a-25:0); enzyme: CDP-diacylglycerol--glycerol-3-phosphate 3-phosphatidyltransferase, mitochondrial (PGS1); EC 2.7.8.5
6. Water + PGP(i-13:0/a-25:0) => PG(i-13:0/a-25:0) + Phosphate; enzyme: Phosphatidylglycerophosphatase and protein-tyrosine phosphatase 1 (PTPMT1)
7. CDP-DG(i-12:0/a-15:0) + PG(i-13:0/a-25:0) => Cytidine monophosphate + CL(i-13:0/a-25:0/i-12:0/a-15:0); enzyme: Cardiolipin synthase (CRLS1)

## Linked pathways
Glycolysis via Dihydroxyacetone phosphate

## Proteins
Phosphatidate cytidylyltransferase 2 (CDS2, O95674); Cardiolipin synthase (CRLS1, Q9UJA2); CDP-diacylglycerol--glycerol-3-phosphate 3-phosphatidyltransferase, mitochondrial (PGS1, Q32NB8); Glycerol-3-phosphate acyltransferase 1, mitochondrial (GPAM, Q9HCL2); Glycerol-3-phosphate dehydrogenase [NAD(+)], cytoplasmic (GPD1, P21695); Phosphatidylglycerophosphatase and protein-tyrosine phosphatase 1 (PTPMT1, Q8WUK0); 1-acyl-sn-glycerol-3-phosphate acyltransferase epsilon (AGPAT5, Q9NUQ2)

## Metabolites
Anteisopentacosanoyl-CoA; CDP-DG(i-12:0/a-15:0); CDP-DG(i-13:0/a-25:0); CL(i-13:0/a-25:0/i-12:0/a-15:0); Coenzyme A; Cytidine monophosphate; Cytidine triphosphate; Dihydroxyacetone phosphate; Glycerol 3-phosphate; Hydrogen Ion; Isotridecanoyl-CoA; LPA(i-13:0/0:0); NAD; NADH; PA(i-13:0/a-25:0); PG(i-13:0/a-25:0); PGP(i-13:0/a-25:0); Phosphate; Pyrophosphate; Water

## References
PMID 16678169, PMID 21173190, PMID 22409430, PMID 18238778, PMID 16460752, PMID 24549054, PMID 7772607, PMID 14702039, PMID 17974005